AGORA 1.03 Clostridium sporogenes ATCC 15579, a genome-scale metabolic model of Clostridium sporogenes ATCC 15579: subsystems with one or two reactions

Glutathione metabolism
- L-cysteinylglycine + H2O -> L-cysteine + Glycine in the cytosol. Alanyl Aminopeptidase (Cys-Gly) (EC 3.4.11.1, 3.4.11.2, 3.4.11.23), encoded by 6666666.58973.peg.2868 or (6666666.58973.peg.2067 or 6666666.58973.peg.2636 or 6666666.58973.peg.3482) or 6666666.58973.peg.116 or (6666666.58973.peg.957 or 6666666.58973.peg.92).

Others
- Choline -> acetaldehyde + trimethylamine in the cytosol. Choline-TMA lyase, no gene assigned.
- H2O + Peptide-L-methionine + Oxidized thioredoxin <-> Peptide-L-methionine (R)-S-oxide + Reduced thioredoxin in the cytosol. Peptide-methionine thioredoxin-disulfide S-oxidoreductase, encoded by 6666666.58973.peg.2583.

Benzoate degradation
- 2-Carboxy-2,5-dihydro-5-oxofuran-2-acetate + H+ -> 5-Oxo-4,5-dihydrofuran-2-acetate + CO2 in the cytosol. 4-carboxymuconolactone decarboxylase (EC 4.1.1.44), encoded by 6666666.58973.peg.3098.

tRNA Charging
- L-Glutamyl-tRNA(Glu) + H+ + NADPH -> L-Glutamate 1-semialdehyde + NADP+ + tRNA (Glu) in the cytosol. glutamyl-tRNA reductase (EC 1.2.1.70), no gene assigned.
- ATP + L-glutamate(1-) + tRNA (Glu) -> AMP + L-Glutamyl-tRNA(Glu) + Diphosphate in the cytosol. Glutamyl-tRNA synthetase (EC 6.1.1, 6.1.1.17, 6.1.1.24), encoded by 6666666.58973.peg.1755.

Miscellaneous
- CO2 + H2O <-> H+ + Bicarbonate in the cytosol. Carboxylic Acid Dissociation, no gene assigned.

Biosynthesis of siderophore group nonribosomal peptides
- H2O + Isochorismate -> 2,3-Dihydro-2,3-dihydroxybenzoate + pyruvate in the cytosol. isochorismatase (EC 3.3.2.1), encoded by 6666666.58973.peg.1442.
- Isochorismate -> pyruvate + Salicylic acid, o-Hydroxybenzoic acid in the cytosol. Isochorismate pyruvate-lyase (salicylate-forming), encoded by 6666666.58973.peg.702.

Inositol phosphate metabolism
- myo-inositol + NAD+ -> 2-Inosose + H+ + NADH in the cytosol. inositol 2 dehydrogenase (EC 1.1.1.18), encoded by 6666666.58973.peg.1766.

Lipopolysaccharide biosynthesis
- CTP + 3-Deoxy-D-manno-2-octulosonate -> CMP-3-deoxy-D-manno-octulosonate + Diphosphate in the cytosol. 3-deoxy-manno-octulosonate cytidylyltransferase (EC 2.7.7.38), encoded by 6666666.58973.peg.2220.

Nitrogen metabolism
- 16 ATP + 8 Reduced ferredoxin + 16 H2O + 2 Nitrogen -> 16 ADP + 8 Oxidized ferredoxin + 2 Hydrogen + 12 H+ + 4 Ammonium + 16 phosphate in the cytosol. Nitrogenase, encoded by 6666666.58973.peg.1325.

Naphthalene degradation
- 2-Methylnaphthalene + Fumarate -> Naphthyl-2-methyl-succinic acid in the cytosol. Spore photoproduct lyase (EC 4.1.99.-), encoded by 6666666.58973.peg.702.

Oxidative phosphorylation
- H2O + Diphosphate -> H+ + 2 phosphate in the cytosol. Inorganic Diphosphatase (EC 3.6.1.1), encoded by 6666666.58973.peg.2291.

Lipoate metabolism
- ATP + Lipoate <-> lipoyl-AMP(1-) + Diphosphate in the cytosol. RE1944 (EC 2.7.7.63, 6.3.1.20), encoded by 6666666.58973.peg.3544 or 6666666.58973.peg.3221 or 6666666.58973.peg.1339.

Selenoamino acid metabolism
- ATP + H2O + Selenide -> AMP + phosphate + Selenophosphate in the cytosol. Selenophosphate Synthase (EC 2.7.9.3), encoded by 6666666.58973.peg.1958 or 6666666.58973.peg.1957 or 6666666.58973.peg.1956.

ROS detoxification
- 2 H+ + 2 superoxide -> Hydrogen peroxide + O2 in the cytosol. Superoxide Dismutase (EC 1.15.1.1), encoded by 6666666.58973.peg.142 or (6666666.58973.peg.2582 or 6666666.58973.peg.1137).
- Hydrogen peroxide + Reduced thioredoxin -> 2 H2O + Oxidized thioredoxin in the cytosol. hydrogen peroxide reductase (thioredoxin) (EC 1.11.1.15, 1.11.1.16), encoded by 6666666.58973.peg.3103 or 6666666.58973.peg.117 or 6666666.58973.peg.3648.

Nucleotide sugar metabolism
- dTDP-glucose(2-) -> dTDP-4-dehydro-6-deoxy-alpha-D-glucose(2-) + H2O in the cytosol. DTDPglucose 4, 6-Dehydratase (EC 4.2.1.46), encoded by 6666666.58973.peg.1718.

Unassigned
- D-Glyceraldehyde + H2O + NAD+ <-> D-glycerate + 2 H+ + NADH in the cytosol. D-Glyceraldehyde:NAD+ Oxidoreductase Ec:1.2.1.3, encoded by 6666666.58973.peg.1760.
- ATP + D-glycerate -> 3-Phospho-D-glycerate + ADP + H+ in the cytosol. ATP:(R)-Glycerate 3-Phosphotransferase Ec:2.7.1.31, encoded by 6666666.58973.peg.2633.